One subsystem of 16bestgem Thalassiosira pseudonana, a genome-scale metabolic model of Thalassiosira pseudonana: 11 reactions and 69 genes.

reaction | equation | compartment | EC | gene rule | PMID
enolase | 2-phospho-D-glycerate ⇌ phosphoenolpyruvate + H2O | cytosol | - | (THAPSDRAFT_40391) or (THAPSDRAFT_40771) or (THAPSDRAFT_40391 and THAPSDRAFT_40771) or (THAPS_35684) | -
pyruvate kinase | H+ + phosphoenolpyruvate + ADP → pyruvate + ATP | cytosol | - | (THAPSDRAFT_4875) or (THAPSDRAFT_24770) or (THAPSDRAFT_31810) or (THAPSDRAFT_22345 and THAPSDRAFT_40393) or (THAPSDRAFT_31810 and THAPSDRAFT_264583) or (THAPSDRAFT_264583) or (THAPSDRAFT_11739) or (THAPSDRAFT_22345) or (THAPSDRAFT_40393) | -
phosphoglycerate mutase | 2-phospho-D-glycerate ⇌ 3-phospho-D-glycerate | cytosol | - | (THAPSDRAFT_263397) or (THAPSDRAFT_17651) or (THAPSDRAFT_9258 and THAPSDRAFT_9261) or (THAPSDRAFT_27850) or (THAPSDRAFT_28350) or (THAPSDRAFT_263035) or (THAPSDRAFT_264296) or (THAPSDRAFT_2595) or (THAPSDRAFT_11225) or (THAPSDRAFT_263035 and THAPSDRAFT_17651) or (THAPSDRAFT_263425) or (THAPSDRAFT_2376) or (THAPSDRAFT_1302) or (THAPSDRAFT_5573) | -
phosphoglycerate kinase | 3-phospho-D-glycerate + ATP ⇌ 3-phospho-D-glyceroyl phosphate + ADP | cytosol | - | (THAPS_270304 and THAPSDRAFT_42577) or (THAPSDRAFT_262229) or (THAPSDRAFT_33718) or (THAPSDRAFT_36964) or (THAPSDRAFT_39901) or (THAPSDRAFT_25116) or (THAPSDRAFT_35810 and THAPSDRAFT_bd1689 and THAPSDRAFT_264341) or (THAPSDRAFT_263036) or (THAPSDRAFT_269057) | -
glyceraldehyde-3-phosphate dehydrogenase precursor | D-glyceraldehyde 3-phosphate + phosphate + NAD+ ⇌ H+ + 3-phospho-D-glyceroyl phosphate + NADH | cytosol | - | (THAPSDRAFT_28239) or (THAPSDRAFT_34018) or (THAPSDRAFT_35816) or (THAPSDRAFT_31383) or (THAPSDRAFT_28241) or (THAPSDRAFT_28334) or (THAPS_30380) or (THAPS_7229) or (THAPS_7229 and THAPSDRAFT_40958) or (THAPSDRAFT_28241 and THAPSDRAFT_28239) | -
phosphoglycerate mutase | 2-phospho-D-glycerate ⇌ 3-phospho-D-glycerate | cytosol | - | (THAPSDRAFT_28350) or (THAPSDRAFT_27850) or (THAPSDRAFT_263035 and THAPSDRAFT_17651) or (THAPSDRAFT_17735) or (THAPSDRAFT_5573) or (THAPSDRAFT_263397) or (THAPSDRAFT_17651) or (THAPSDRAFT_9258 and THAPSDRAFT_9261) or (THAPSDRAFT_11225) or (THAPSDRAFT_263035) or (THAPSDRAFT_1302) or (THAPSDRAFT_263036) or (THAPSDRAFT_264296) | -
glucokinase | D-glucopyranose + ATP → D-glucopyranose 6-phosphate + ADP + H+ | cytosol | - | (THAPSDRAFT_268372) or (THAPSDRAFT_261320) or (THAPSDRAFT_263566) or (THAPSDRAFT_263374) | -
glucose-6-phosphate isomerase | α-D-glucose 6-phosphate ⇌ β-D-fructofuranose 6-phosphate | cytosol | - | (THAPSDRAFT_270301 and THAPSDRAFT_38266) or (THAPSDRAFT_39973 and THAPSDRAFT_270302) or (THAPSDRAFT_39973 and THAPSDRAFT_270301 and THAPSDRAFT_270302 and THAPSDRAFT_38266) or (THAPSDRAFT_270302) or (THAPSDRAFT_38266) or (THAPSDRAFT_39973) or (THAPS_263111) or (THAPSDRAFT_270301) | -
phosphofructokinase | ATP + β-D-fructofuranose 6-phosphate → H+ + ADP + β-D-fructofuranose 1,6-bisphosphate | cytosol | - | (THAPSDRAFT_31232) or (THAPSDRAFT_20804 and THAPSDRAFT_6605) or (THAPSDRAFT_22213) | -
fructose-bisphosphate aldolase | β-D-fructofuranose 1,6-bisphosphate ⇌ D-glyceraldehyde 3-phosphate + glycerone phosphate | cytosol | - | (THAPSDRAFT_19099) or (THAPSDRAFT_270396) or (THAPSDRAFT_9617) or (THAPSDRAFT_270288) or (THAPSDRAFT_22768) or (THAPSDRAFT_270396 and THAPSDRAFT_270288 and THAPSDRAFT_21748) or (THAPSDRAFT_10142) or (THAPSDRAFT_11761) or (THAPSDRAFT_21748) or (THAPSDRAFT_32736) | -
triosephosphate isomerase/glyceraldehyde-3-phosphate dehydrogenase precursor | D-glyceraldehyde 3-phosphate ⇌ glycerone phosphate | cytosol | - | (THAPSDRAFT_36462) or (THAPS_30380) or (THAPSDRAFT_28239) or (THAPSDRAFT_40958) or (THAPS_7229) or (THAPS_7229 and THAPSDRAFT_40958) or (THAPSDRAFT_39901) | -

Subsystem: glycolysis III (from glucose)